One subsystem of KBase model GCF_000801275.2, a genome-scale metabolic model of Vibrio nigripulchritudo: 15 reactions and 17 genes.
The model file names no subsystems; reactions are grouped by the subsystem or pathway that their identifiers have in BiGG, VMH, KEGG or MetaCyc, so a group may be only a fragment of its pathway.

reaction | equation | compartment | EC | gene rule | PMID
acetyl-CoA:L-serine O-acetyltransferase | Acetyl-CoA + L-Serine => CoA + O-Acetyl-L-serine | cytosol | 2.3.1.30 | VIBNI_RS04115 and VIBNI_RS17280 | -
O3-acetyl-L-serine:hydrogen-sulfide 2-amino-2-carboxyethyltransferase | H2S + O-Acetyl-L-serine => Acetate + L-Cysteine | cytosol | 2.5.1.47, 2.5.1.65 | VIBNI_RS12395 or VIBNI_RS04515 | -
O-Acetyl-L-homoserine succinate-lyase (adding cysteine) | L-Cysteine + O-Acetyl-L-homoserine <=> Acetate + H+ + Cystathionine | cytosol | 2.5.1.48 | VIBNI_RS17160 | -
L-Cysteine hydrogen-sulfide-lyase (deaminating; pyruvate-forming) | H2O + L-Cysteine => NH3 + Pyruvate + H+ + H2S | cytosol | 4.1.99.1, 4.4.1.1, 4.4.1.28 | VIBNI_RS06545 | -
O4-succinyl-L-homoserine:hydrogen sulfide S-(3-amino-3-carboxypropyl)transferase | H2S + O-Succinyl-L-homoserine => Succinate + Homocysteine | cytosol | 2.5.1.-, 2.5.1.48 | VIBNI_RS14940 | -
5-Methyltetrahydropteroyltri-L-glutamate:L-homocysteine S-methyltransferase | Homocysteine + 5-Methyltetrahydropteroyltri-L-glutamate <=> L-Methionine + Tetrahydropteroyltri-L-glutamate | cytosol | 2.1.1.14 | VIBNI_RS10520 and VIBNI_RS24560 | -
ATP:L-methionine S-adenosyltransferase | H2O + ATP + L-Methionine => Phosphate + PPi + S-Adenosyl-L-methionine + H+ | cytosol | 2.5.1.6 | VIBNI_RS00420 | -
L-methionine:oxidized-thioredoxin S-oxidoreductase | H2O + L-Methionine + trdox <=> L-Methionine S-oxide + trdrd | cytosol | 1.8.4.13, 1.8.4.14 | VIBNI_RS04100 and VIBNI_RS14740 and VIBNI_RS28320 and VIBNI_RS06660 | -
O-acetyl-L-homoserine acetate-lyase (L-homocysteine forming) | H2S2O3 + O-Acetyl-L-homoserine + trdrd => Acetate + H+ + Sulfite + Homocysteine + trdox | cytosol | - | VIBNI_RS14940 | -
5-Methyltetrahydrofolate:L-homocysteine S-methyltransferase | Homocysteine + 5-Methyltetrahydrofolate <=> L-Methionine + Tetrahydrofolate | cytosol | 2.1.1.13 | VIBNI_RS14395 | -
O-acetyl-L-homoserine:hydrogen sulfide S-(3-amino-3-carboxypropyl)transferase | H2S + O-Acetyl-L-homoserine => Acetate + Homocysteine | cytosol | 2.5.1.49, 4.2.99.10 | VIBNI_RS14940 | -
Methylthioadenosine methylthioribohydrolase | H2O + 5-Methylthioadenosine <=> Adenine + 5-Methylthio-D-ribose | cytosol | 3.2.2.16, 3.2.2.9 | VIBNI_RS01325 | -
S-Adenosyl-L-homocysteine homocysteinylribohydrolase | H2O + S-Adenosyl-homocysteine <=> Adenine + S-Ribosylhomocysteine | cytosol | 3.2.2.9 | VIBNI_RS01325 | -
Succinyl-CoA:L-homoserine O-succinyltransferase | Succinyl-CoA + L-Homoserine => CoA + O-Succinyl-L-homoserine | cytosol | 2.3.1.46 | VIBNI_RS14405 | -
O-Succinyl-L-homoserine succinate-lyase (deaminating; 2-oxobutanoate-forming) | H2O + O-Succinyl-L-homoserine => NH3 + Succinate + H+ + 2-Oxobutyrate | cytosol | 2.5.1.48, 4.3.1.- | VIBNI_RS17160 | -

Genes: VIBNI_RS04115, VIBNI_RS17280, VIBNI_RS01325, VIBNI_RS12395, VIBNI_RS04515, VIBNI_RS14940, VIBNI_RS10520, VIBNI_RS24560, VIBNI_RS06545, VIBNI_RS00420, VIBNI_RS17160, VIBNI_RS04100, VIBNI_RS14740, VIBNI_RS28320, VIBNI_RS06660, VIBNI_RS14395, VIBNI_RS14405

Subsystem: Cysteine and methionine metabolism